One subsystem of 1352356.3 (emmamglass/PATHGENN), a genome-scale metabolic model of Helicobacter pylori SouthAfrica20: 16 reactions and 22 genes.
The model file names no subsystems; reactions are grouped by the subsystem or pathway that their identifiers have in BiGG, VMH, KEGG or MetaCyc, so a group may be only a fragment of its pathway.
Gene identifiers with a prefix, such as lok:Loa_02491, appear to be sequence matches in KEGG and can belong to other species.

1. Acetyl-Coa Synthetase, EC 6.2.1.1
   ATP + CoA + Acetate → Acetyl-CoA + PPi + AMP + H+  (cytosol)
   Genes: lok:Loa_02491

2. pyruvate synthase, EC 1.2.7.-, 1.2.7.1
   Pyruvate + CoA + 2 Oxidizedferredoxin ⇌ CO2 + Acetyl-CoA + H+ + 2 Reducedferredoxin  (cytosol)
   Genes: hpy:HP1109 or hpys:HPSA20_1185 or hpys:HPSA20_0606 or hpys:HPSA20_0605 or hpy:HP1108 or hen:HPSNT_05515 or heg:HPGAM_05710

3. 3-PGK, EC 2.7.2.3
   3-Phosphoglycerate + ATP ⇌ 1,3-Bisphospho-D-glycerate + ADP  (cytosol)
   Genes: hpys:HPSA20_1677

4. 3-phosphoglyceraldehyde dehydrogenase, EC 1.2.1.12, 1.2.1.59
   NAD + Phosphate + Glyceraldehyde3-phosphate ⇌ NADH + H+ + 1,3-Bisphospho-D-glycerate  (cytosol)
   Genes: hpys:HPSA20_0976 or hpys:HPSA20_1676

5. 1,6-Diphosphofructose aldolase, EC 4.1.2.13
   1,6-di-O-phosphonato-beta-D-fructofuranose ⇌ Glycerone-phosphate + Glyceraldehyde3-phosphate  (cytosol)
   Genes: hpys:HPSA20_0197

6. Triosephosphate Isomerase, EC 5.3.1.1
   Glyceraldehyde3-phosphate ⇌ Glycerone-phosphate  (cytosol)
   Genes: hpys:HPSA20_0214

7. Phosphoglucomutase, EC 5.4.2.2, 5.4.2.5
   Glucose-1-phosphate ⇌ D-glucose-6-phosphate  (cytosol)
   Genes: stur:STURON_00823 or hpys:HPSA20_1378

8. Glucose-6-Phosphate Isomerase, EC 5.1.3.15, 5.3.1.9
   D-glucose-6-phosphate ⇌ beta-D-Glucose 6-phosphate  (cytosol)
   Genes: hes:HPSA_05690

9. Glucokinase, EC 2.7.1.1, 2.7.1.2
   beta-D-Glucose + ATP ⇌ ADP + H+ + beta-D-Glucose 6-phosphate  (cytosol)
   Genes: hes:HPSA_05360

10. Glucose-6-Phosphate Isomerase, EC 5.3.1.9
   beta-D-Glucose 6-phosphate ⇌ D-fructose-6-phosphate  (cytosol)
   Genes: hes:HPSA_05690

11. ALCOHOL-DEHYDROG-RXN, EC 1.1.1.1, 1.1.1.71
   Ethanol + NAD ⇌ NADH + H+ + Acetaldehyde  (cytosol)
   Genes: mbq:K668_01660 or hya:HY04AAS1_1631

12. 2-Phospho-D-glycerate 2,3-phosphomutase, EC 5.4.2.1, 5.4.2.11, 5.4.2.12
   3-Phosphoglycerate ⇌ 2-Phospho-D-glycerate  (cytosol)
   Genes: hpys:HPSA20_1036

13. 14-3-2-protein, EC 4.2.1.11
   2-Phospho-D-glycerate ⇌ Phosphoenolpyruvate + H2O  (cytosol)
   Genes: hpys:HPSA20_0174

14. D-fructose 1,6-diphosphatase, EC 3.1.3.11
   H2O + 1,6-di-O-phosphonato-beta-D-fructofuranose ⇌ 6-O-phosphonato-beta-D-fructofuranose + Phosphate  (cytosol)
   Genes: hes:HPSA_07430

15. RXN-6182, EC 5.3.1.9
   6-O-phosphonato-alpha-D-glucopyranose ⇌ 6-O-phosphonato-beta-D-fructofuranose  (cytosol)
   Genes: hes:HPSA_05690

16. ATP:alpha-D-glucose 6-phosphotransferase, EC 2.7.1.1, 2.7.1.2
   ALPHA-D-GLUCOSE + ATP ⇌ ADP + H+ + 6-O-phosphonato-alpha-D-glucopyranose  (cytosol)
   Genes: hes:HPSA_05360

Genes: lok:Loa_02491, hpys:HPSA20_1677, hpy:HP1109, hpys:HPSA20_1185, hpys:HPSA20_0606, hpys:HPSA20_0605, hpy:HP1108, hen:HPSNT_05515, heg:HPGAM_05710, hpys:HPSA20_0197, stur:STURON_00823, hpys:HPSA20_1378, hpys:HPSA20_0174, hpys:HPSA20_0976, hpys:HPSA20_1676, mbq:K668_01660, hya:HY04AAS1_1631, hpys:HPSA20_1036, hes:HPSA_07430, hpys:HPSA20_0214, hes:HPSA_05360, hes:HPSA_05690

Subsystem: Glycolysis / Gluconeogenesis